KBase model GCF_000008685.2: Lysine biosynthesis
Organism: Borreliella burgdorferi B31
5 reactions.
The model file names no subsystems; reactions are grouped by the subsystem or pathway that their identifiers have in BiGG, VMH, KEGG or MetaCyc, so a group may be only a fragment of its pathway.

1. rxn03012 (rxn03012_c0), EC 3.5.99.-
   L-2-Amino-6-oxopimelate => H2O + H+ + tetrahydrodipicolinate  (cytosol)
   KEGG R04336

2. 2,3,4,5-Tetrahydrodipicolinate:NADP+ oxidoreductase (rxn02929_c0), EC 1.3.1.26
   NADPH + H+ + Dihydrodipicolinate => NADP + tetrahydrodipicolinate  (cytosol)
   KEGG R04199

3. meso-2,6-diaminoheptanedioate carboxy-lyase (L-lysine-forming) (rxn00313_c0), EC 4.1.1.20
   H+ + meso-2,6-Diaminopimelate => CO2 + L-Lysine  (cytosol)
   KEGG R00451

4. UDP-N-acetylmuramoyl-L-alanyl-D-glutamate:(L)-meso-2,6-diaminoheptanedioate gamma-ligase (ADP-forming) (rxn02011_c0), EC 6.3.2.13
   ATP + meso-2,6-Diaminopimelate + UDP-N-acetylmuramoyl-L-alanyl-D-glutamate => ADP + Phosphate + H+ + UDP-N-acetylmuramoyl-L-alanyl-D-gamma-glutamyl-meso-2-6-diaminopimelate  (cytosol)
   KEGG R02788

5. UDP-N-acetylmuramoyl-L-alanyl-D-glutamyl-meso-2,6-diaminoheptanedioate:D-alanyl-D-alanine ligase(ADP-forming) (rxn03164_c0), EC 6.3.2.10, 6.3.2.15
   ATP + Ala-Ala + UDP-N-acetylmuramoyl-L-alanyl-D-gamma-glutamyl-meso-2-6-diaminopimelate => ADP + Phosphate + H+ + UDP-N-acetylmuramoyl-L-alanyl-D-glutamyl-6-carboxy-L-lysyl-D-alanyl- D-alanine  (cytosol)
   KEGG R04617